1965612.0 (lanl/friendlyNets): genome-scale metabolic model of Collinsella sp. An268
File 1965612.0.xml in the GitHub repository lanl/friendlyNets.

The model has 875 reactions, 856 metabolites and 567 genes. Metabolites by compartment: cytosol 776, extracellular space 80.
The model file names no subsystems; reactions are grouped by the subsystem or pathway that their identifiers have in BiGG, VMH, KEGG or MetaCyc, so a group may be only a fragment of its pathway.

Subsystems (reactions, genes):
- Reactions with no subsystem: 178, 165
- Transport: 87, 100
- Exchange and demand reactions: 83, 0
- Purine metabolism: 55, 34
- Pyrimidine metabolism: 34, 24
- Fatty acid biosynthesis: 23, 9
- Arginine and proline metabolism: 19, 12
- Alanine, aspartate and glutamate metabolism: 17, 22
- Glycine, serine and threonine metabolism: 17, 14
- Glycolysis / Gluconeogenesis: 16, 30
- Cysteine and methionine metabolism: 15, 12
- Porphyrin and chlorophyll metabolism: 15, 2
- Galactose metabolism: 15, 18
- Lysine biosynthesis: 13, 10
- Nicotinate and nicotinamide metabolism: 13, 10
- Terpenoid backbone biosynthesis: 13, 5
- Amino sugar and nucleotide sugar metabolism: 12, 14
- Phenylalanine, tyrosine and tryptophan biosynthesis: 12, 10
- Pantothenate and CoA biosynthesis: 11, 8
- Histidine metabolism: 11, 11
- Ubiquinone and other terpenoid-quinone biosynthesis: 11, 4
- Folate biosynthesis: 10, 7
- One carbon pool by folate: 10, 8
- Valine, leucine and isoleucine biosynthesis: 10, 7
- Starch and sucrose metabolism: 9, 10
- biotin biosynthesis I: 9, 3
- Thiamine metabolism: 8, 5
- Peptidoglycan biosynthesis: 7, 5
- Vitamin B6 metabolism: 7, 4
- Fructose and mannose metabolism: 7, 8
- Pyruvate metabolism: 7, 10
- Pentose phosphate pathway: 7, 10
- molybdenum cofactor biosynthesis: 6, 5
- Streptomycin biosynthesis: 5, 4
- Citrate cycle (TCA cycle): 5, 3
- Propanoate metabolism: 5, 7
- Carbon fixation in photosynthetic organisms: 4, 8
- Biotin metabolism: 4, 0
- Methane metabolism: 3, 4
- Glycerophospholipid metabolism: 3, 2
- Phosphonate and phosphinate metabolism: 3, 4
- Glyoxylate and dicarboxylate metabolism: 3, 2
- Valine, leucine and isoleucine degradation: 3, 1
- Pentose and glucuronate interconversions: 3, 3
- superpathway of chorismate metabolism: 3, 1
- D-Glutamine and D-glutamate metabolism: 3, 3
- Sulfur metabolism: 3, 1
- Glycerolipid metabolism: 3, 4
- ubiquinol-8 biosynthesis (eukaryotic): 3, 0
- glycine biosynthesis II: 3, 0
- Taurine and hypotaurine metabolism: 2, 3
- Phenylalanine metabolism: 2, 5
- Riboflavin metabolism: 2, 1
- Nitrogen metabolism: 2, 1
- ATP biosynthesis: 2, 8
- D-Alanine metabolism: 2, 3
- L-methionine biosynthesis I: 2, 0
- sulfide oxidation III (persulfide dioxygenase): 2, 0
- 2-aminoethylphosphonate degradation III: 2, 0
- S-adenosyl-L-methionine cycle I: 1, 1
- (aminomethyl)phosphonate degradation: 1, 1
- Steroid hormone biosynthesis: 1, 3
- L-lysine biosynthesis I: 1, 1
- 2-deoxy-D-glucose 6-phosphate degradation: 1, 1
- Aminoacyl-tRNA biosynthesis: 1, 1
- rubber biosynthesis: 1, 1
- Butanoate metabolism: 1, 2
- glycerol degradation V: 1, 2
- Glutathione metabolism: 1, 3
- enterobacterial common antigen biosynthesis: 1, 1
- Selenocompound metabolism: 1, 1
- Benzoate degradation: 1, 1
- beta-Alanine metabolism: 1, 1
- Aminobenzoate degradation: 1, 1
- Lipopolysaccharide biosynthesis: 1, 2
- 9-decynoate biosynthesis: 1, 2
- sedoheptulose bisphosphate bypass: 1, 2
- thiamine diphosphate biosynthesis I (E. coli): 1, 1
- methylerythritol phosphate pathway I: 1, 1
- UDP-N-acetyl-beta-L-fucosamine biosynthesis: 1, 2
- glycogen degradation I: 1, 1
- Lysine degradation: 1, 0
- Tryptophan metabolism: 1, 0
- L-lysine degradation VII: 1, 0
- poly(ribitol phosphate) wall teichoic acid biosynthesis I (B. subtilis): 1, 0
- aerobic respiration I (cytochrome c): 1, 0
- pyridoxal 5'-phosphate biosynthesis II: 1, 0
- L-histidine degradation V: 1, 0
- L-cysteine degradation II: 1, 0
- sulfur oxidation II (Fe+3-dependent): 1, 0

Biomass reaction biomass: 0.00719528 Siroheme + 0.00719528 Calomide + 0.00719528 Mn2+ + 0.0251172 Phosphatidylglycerol dioctadecanoyl + 0.00309563 Stearoyllipoteichoic acid (n=24), linked, glucose substituted + 0.0251172 phosphatidylethanolamine dioctadecanoyl + 0.00719528 Putrescine + 0.0251172 Stearoylcardiolipin (B. subtilis) + 0.00719528 Spermidine + 0.00309563 tcam + 0.00719528 Ca2+ + 0.00719528 Zn2+ + 0.00309563 Stearoyllipoteichoic acid (n=24), linked, D-alanine substituted + 0.00719528 Cl- + 0.00719528 2-Demethylmenaquinone 8 + 0.0116907 dGTP + 0.00719528 S-Adenosyl-L-methionine + 0.409331 Glycine + 0.176189 L-Phenylalanine + RNA transcription + Protein biosynthesis + 0.161028 L-Proline + 0.00719528 Tetrahydrofolate + 0.00719528 FAD + 0.0544956 L-Tryptophan + 0.0151845 TTP + 0.0424026 GTP + 0.00309563 glycerol teichoic acid (n=45), linked, unsubstituted + 0.11104 L-Tyrosine + 0.186842 L-Threonine + 0.00309563 Stearoyllipoteichoic acid (n=24), linked, unsubstituted + 0.267561 L-Alanine + 0.00719528 Sulfate + 0.0261242 CTP + 0.261005 L-Glutamine + 41.2914 ATP + 0.00719528 NADP + 0.056954 L-Cysteine + 0.00719528 Fe2+ + 0.00719528 BIOT + 0.193398 L-Arginine + 0.00719528 Heme + 0.34746 L-Leucine + 0.00719528 UDP-N-acetylglucosamine + 0.00719528 CoA + 0.00719528 ACP + 0.00309563 Stearoyllipoteichoic acid (n=24), linked, N-acetyl-D-glucosamine + 0.148326 L-Aspartate + 0.00719528 TPP + 0.00309563 glycerol teichoic acid (n=45), linked, D-ala substituted + 0.00719528 Mg + 0.00309563 Bactoprenyl diphosphate + 0.00719528 NAD + DNA replication + 0.261005 L-Glutamate + 0.00309563 Peptidoglycan polymer (n subunits) + 0.0151845 dATP + 0.00719528 FMN + 0.00719528 K+ + 0.216753 L-Serine + 0.00719528 GSH + 0.00719528 Menaquinone 8 + 0.307716 L-Valine + 0.148326 L-Asparagine + 41.257 H+ + 0.0819482 L-Histidine + 0.113498 L-Methionine + 0.0116907 dCTP + 0.00719528 Riboflavin + 0.270429 L-Isoleucine + 0.0282247 UTP + 0.00719528 5-Methyltetrahydrofolate + 0.00719528 fe3 + 0.323695 L-Lysine + 0.00719528 10-Formyltetrahydrofolate + 0.00309563 glycerol teichoic acid (n=45), linked, glucose substituted + 0.00719528 Ubiquinone-8 + 0.00719528 Co2+ + 0.00719528 Cu2+ + 0.00719528 Pyridoxal phosphate => 0.00719528 Cobinamide + 0.00719528 Dimethylbenzimidazole + Biomass + 41.2498 Phosphate + 0.00719528 apo-ACP + 41.257 ADP + 0.0123825 Peptidoglycan polymer (n-1 subunits) + 45.354 H2O + 0.184897 PPi